A KEGG organism pathway
Organism: Pseudomonas sp. Y39-6 (Prokaryotes > Bacteria > other Gammaproteobacteria > Pseudomonas) (part 2 of 10)
Genes are placed on KEGG's reference pathway by orthology. The organism may not use every step.

Reaction sequence 5
8. 1-(5-Phospho-D-ribosyl)-5-amino-4-imidazolecarboxylate <=> 1-(5'-Phosphoribosyl)-5-amino-4-(N-succinocarboxamide)-imidazole. ATP + 1-(5-Phospho-D-ribosyl)-5-amino-4-imidazolecarboxylate + L-Aspartate <=> ADP + Orthophosphate + 1-(5'-Phosphoribosyl)-5-amino-4-(N-succinocarboxamide)-imidazole (R04591, EC 6.3.2.6). Catalysed by phosphoribosylaminoimidazole-succinocarboxamide synthase: purC (HXW90_07990).
9. 1-(5'-Phosphoribosyl)-5-amino-4-(N-succinocarboxamide)-imidazole <=> 1-(5'-Phosphoribosyl)-5-amino-4-imidazolecarboxamide. 1-(5'-Phosphoribosyl)-5-amino-4-(N-succinocarboxamide)-imidazole <=> Fumarate + 1-(5'-Phosphoribosyl)-5-amino-4-imidazolecarboxamide (R04559, EC 4.3.2.2). Catalysed by adenylosuccinate lyase: purB (HXW90_18850).
10. 1-(5'-Phosphoribosyl)-5-amino-4-imidazolecarboxamide <=> 1-(5'-Phosphoribosyl)-5-formamido-4-imidazolecarboxamide. 10-Formyltetrahydrofolate + 1-(5'-Phosphoribosyl)-5-amino-4-imidazolecarboxamide <=> Tetrahydrofolate + 1-(5'-Phosphoribosyl)-5-formamido-4-imidazolecarboxamide (R04560, EC 2.1.2.3). Catalysed by phosphoribosylaminoimidazolecarboxamide formyltransferase / IMP cyclohydrolase: purH (HXW90_02990).
11. 1-(5'-Phosphoribosyl)-5-formamido-4-imidazolecarboxamide <=> IMP. IMP + H2O <=> 1-(5'-Phosphoribosyl)-5-formamido-4-imidazolecarboxamide (R01127, EC 3.5.4.10). Catalysed by phosphoribosylaminoimidazolecarboxamide formyltransferase / IMP cyclohydrolase: purH.

Reaction sequence 6
1. beta-D-Glucose 6-phosphate <=> D-Glucono-1,5-lactone 6-phosphate. beta-D-Glucose 6-phosphate + NADP+ <=> D-Glucono-1,5-lactone 6-phosphate + NADPH + H+ (R02736, EC 1.1.1.363, 1.1.1.49). Catalysed by glucose-6-phosphate 1-dehydrogenase: HXW90_13415, zwf (HXW90_24695). Alternatively: beta-D-Glucose 6-phosphate + NAD+ <=> D-Glucono-1,5-lactone 6-phosphate + NADH + H+ (R10907, EC 1.1.1.363). Catalysed by glucose-6-phosphate 1-dehydrogenase: HXW90_13415, zwf.
2. D-Glucono-1,5-lactone 6-phosphate <=> 6-Phospho-D-gluconate. D-Glucono-1,5-lactone 6-phosphate + H2O <=> 6-Phospho-D-gluconate (R02035, EC 3.1.1.31). Catalysed by 6-phosphogluconolactonase: pgl (HXW90_24690); 6-phosphogluconolactonase: HXW90_16815.
3. 6-Phospho-D-gluconate <=> D-Ribulose 5-phosphate. 6-Phospho-D-gluconate + NADP+ <=> D-Ribulose 5-phosphate + CO2 + NADPH + H+ (R01528, EC 1.1.1.44). Catalysed by 6-phosphogluconate dehydrogenase: gnd (HXW90_13410). Alternatively: 6-Phospho-D-gluconate + NAD+ <=> D-Ribulose 5-phosphate + CO2 + NADH + H+ (R10221, EC 1.1.1.343). Catalysed by 6-phosphogluconate dehydrogenase: gnd.
4. D-Ribulose 5-phosphate <=> D-Xylulose 5-phosphate (R01529, EC 5.1.3.1). Catalysed by ribulose-phosphate 3-epimerase: rpe (HXW90_28510).
5. From the product of step 3: D-Ribulose 5-phosphate <=> D-Ribose 5-phosphate. D-Ribose 5-phosphate <=> D-Ribulose 5-phosphate (R01056, EC 5.3.1.6). Catalysed by ribose 5-phosphate isomerase A: rpiA (HXW90_29755); ribose 5-phosphate isomerase B: rpiB (HXW90_17765).
6. D-Ribose 5-phosphate + D-Xylulose 5-phosphate <=> Sedoheptulose 7-phosphate + D-Glyceraldehyde 3-phosphate. Sedoheptulose 7-phosphate + D-Glyceraldehyde 3-phosphate <=> D-Ribose 5-phosphate + D-Xylulose 5-phosphate (R01641, EC 2.2.1.1). Catalysed by transketolase: tkt (HXW90_17845), tkt (HXW90_29195).
7. Sedoheptulose 7-phosphate + D-Glyceraldehyde 3-phosphate <=> D-Erythrose 4-phosphate + D-Fructose 6-phosphate (R08575, EC 2.2.1.2). Catalysed by transaldolase: tal (HXW90_08535).
8. D-Erythrose 4-phosphate + D-Xylulose 5-phosphate <=> D-Fructose 6-phosphate + D-Glyceraldehyde 3-phosphate. D-Fructose 6-phosphate + D-Glyceraldehyde 3-phosphate <=> D-Erythrose 4-phosphate + D-Xylulose 5-phosphate (R01067, EC 2.2.1.1). Catalysed by transketolase: tkt.
9. D-Fructose 6-phosphate <=> alpha-D-Glucose 6-phosphate. alpha-D-Glucose 6-phosphate <=> D-Fructose 6-phosphate (R13199, EC 5.3.1.9). Catalysed by glucose-6-phosphate isomerase: pgi (HXW90_26745).
10. alpha-D-Glucose 6-phosphate <=> beta-D-Glucose 6-phosphate (R02739, EC 5.1.3.15, 5.3.1.9). Catalysed by glucose-6-phosphate 1-epimerase: HXW90_30925; glucose-6-phosphate isomerase: pgi.

Reaction sequence 7
1. Pyruvate <=> (S)-2-Acetolactate. (S)-2-Acetolactate + CO2 <=> 2 Pyruvate (R00226, EC 2.2.1.6). Catalysed by acetolactate synthase I/II/III large subunit: HXW90_08155, HXW90_10595, HXW90_26635; acetolactate synthase I/III small subunit: ilvN (HXW90_26630).
2. (S)-2-Acetolactate <=> 3-Hydroxy-3-methyl-2-oxobutanoic acid (R05071, EC 1.1.1.86). Catalysed by ketol-acid reductoisomerase: ilvC (HXW90_26625).
3. 3-Hydroxy-3-methyl-2-oxobutanoic acid => (R)-2,3-Dihydroxy-3-methylbutanoate. (R)-2,3-Dihydroxy-3-methylbutanoate + NADP+ <=> 3-Hydroxy-3-methyl-2-oxobutanoic acid + NADPH + H+ (R04440, EC 1.1.1.86). Catalysed by ketol-acid reductoisomerase: ilvC.
- Alternative to steps 2-3: (S)-2-Acetolactate => (R)-2,3-Dihydroxy-3-methylbutanoate. (R)-2,3-Dihydroxy-3-methylbutanoate + NADP+ <=> (S)-2-Acetolactate + NADPH + H+ (R04439, EC 1.1.1.86). Catalysed by ketol-acid reductoisomerase: ilvC.
4. (R)-2,3-Dihydroxy-3-methylbutanoate <=> 3-Methyl-2-oxobutanoic acid. (R)-2,3-Dihydroxy-3-methylbutanoate <=> 3-Methyl-2-oxobutanoic acid + H2O (R04441, EC 4.2.1.9). Catalysed by dihydroxy-acid dehydratase: ilvD (HXW90_27095), ilvD (HXW90_29630).
5. 3-Methyl-2-oxobutanoic acid <=> L-Valine. L-Valine + 2-Oxoglutarate <=> 3-Methyl-2-oxobutanoic acid + L-Glutamate (R01214, EC 2.6.1.42). Catalysed by branched-chain amino acid aminotransferase: HXW90_19730.
6. New starting compound: 2-Oxobutanoate <=> (S)-2-Aceto-2-hydroxybutanoate. Pyruvate + 2-Oxobutanoate <=> (S)-2-Aceto-2-hydroxybutanoate + CO2 (R08648, EC 2.2.1.6). Catalysed by acetolactate synthase I/II/III large subunit: HXW90_08155, HXW90_10595, HXW90_26635; acetolactate synthase I/III small subunit: ilvN.
7. (S)-2-Aceto-2-hydroxybutanoate <=> (R)-3-Hydroxy-3-methyl-2-oxopentanoate (R05069, EC 1.1.1.86). Catalysed by ketol-acid reductoisomerase: ilvC.
8. (R)-3-Hydroxy-3-methyl-2-oxopentanoate => (R)-2,3-Dihydroxy-3-methylpentanoate. (R)-2,3-Dihydroxy-3-methylpentanoate + NADP+ <=> (R)-3-Hydroxy-3-methyl-2-oxopentanoate + NADPH + H+ (R05068, EC 1.1.1.86). Catalysed by ketol-acid reductoisomerase: ilvC.
9. (R)-2,3-Dihydroxy-3-methylpentanoate <=> (S)-3-Methyl-2-oxopentanoic acid. (R)-2,3-Dihydroxy-3-methylpentanoate <=> (S)-3-Methyl-2-oxopentanoic acid + H2O (R05070, EC 4.2.1.9). Catalysed by dihydroxy-acid dehydratase: ilvD.
10. (S)-3-Methyl-2-oxopentanoic acid <=> L-Isoleucine. L-Isoleucine + 2-Oxoglutarate <=> (S)-3-Methyl-2-oxopentanoic acid + L-Glutamate (R02199, EC 2.6.1.42). Catalysed by branched-chain amino acid aminotransferase: HXW90_19730.

Reaction sequence 8
1. 5-Phospho-alpha-D-ribose 1-diphosphate <=> 1-(5-Phospho-D-ribosyl)-ATP. 1-(5-Phospho-D-ribosyl)-ATP + Diphosphate <=> ATP + 5-Phospho-alpha-D-ribose 1-diphosphate (R01071, EC 2.4.2.17). Catalysed by ATP phosphoribosyltransferase: HXW90_05110; ATP phosphoribosyltransferase regulatory subunit: HXW90_02575.
2. 1-(5-Phospho-D-ribosyl)-ATP <=> Phosphoribosyl-AMP. 1-(5-Phospho-D-ribosyl)-ATP + H2O <=> Phosphoribosyl-AMP + Diphosphate (R04035, EC 3.6.1.31). Catalysed by phosphoribosyl-ATP pyrophosphohydrolase: HXW90_01915.
3. Phosphoribosyl-AMP <=> 5-(5-Phospho-D-ribosylaminoformimino)-1-(5-phosphoribosyl)-imidazole-4-carboxamide. Phosphoribosyl-AMP + H2O <=> 5-(5-Phospho-D-ribosylaminoformimino)-1-(5-phosphoribosyl)-imidazole-4-carboxamide (R04037, EC 3.5.4.19). Catalysed by phosphoribosyl-AMP cyclohydrolase: hisI (HXW90_01920).
4. 5-(5-Phospho-D-ribosylaminoformimino)-1-(5-phosphoribosyl)-imidazole-4-carboxamide <=> N-(5'-Phospho-D-1'-ribulosylformimino)-5-amino-1-(5''-phospho-D-ribosyl)-4-imidazolecarboxamide (R04640, EC 5.3.1.16). Catalysed by phosphoribosylformimino-5-aminoimidazole carboxamide ribotide isomerase: hisA (HXW90_01620).
5. N-(5'-Phospho-D-1'-ribulosylformimino)-5-amino-1-(5''-phospho-D-ribosyl)-4-imidazolecarboxamide <=> D-erythro-1-(Imidazol-4-yl)glycerol 3-phosphate. N-(5'-Phospho-D-1'-ribulosylformimino)-5-amino-1-(5''-phospho-D-ribosyl)-4-imidazolecarboxamide + L-Glutamine <=> D-erythro-1-(Imidazol-4-yl)glycerol 3-phosphate + 1-(5'-Phosphoribosyl)-5-amino-4-imidazolecarboxamide + L-Glutamate (R04558, EC 4.3.2.10). Catalysed by imidazole glycerol-phosphate synthase subunit HisF: hisF (HXW90_01625); imidazole glycerol-phosphate synthase subunit HisH: hisH (HXW90_01610).
6. D-erythro-1-(Imidazol-4-yl)glycerol 3-phosphate <=> 3-(Imidazol-4-yl)-2-oxopropyl phosphate. D-erythro-1-(Imidazol-4-yl)glycerol 3-phosphate <=> 3-(Imidazol-4-yl)-2-oxopropyl phosphate + H2O (R03457, EC 4.2.1.19). Catalysed by imidazoleglycerol-phosphate dehydratase: hisB (HXW90_01605).
7. 3-(Imidazol-4-yl)-2-oxopropyl phosphate <=> L-Histidinol phosphate. L-Histidinol phosphate + 2-Oxoglutarate <=> 3-(Imidazol-4-yl)-2-oxopropyl phosphate + L-Glutamate (R03243, EC 2.6.1.9). Catalysed by histidinol-phosphate aminotransferase: HXW90_05120, HXW90_08980, HXW90_26155.
8. L-Histidinol phosphate <=> L-Histidinol. L-Histidinol phosphate + H2O <=> L-Histidinol + Orthophosphate (R03013, EC 3.1.3.15). Catalysed by histidinol-phosphatase: HXW90_10220, HXW90_29740.
9. L-Histidinol <=> L-Histidinal. L-Histidinol + NAD+ <=> L-Histidinal + NADH + H+ (R03012, EC 1.1.1.23). Catalysed by histidinol dehydrogenase: hisD (HXW90_05115).
10. L-Histidinal <=> L-Histidine. L-Histidinal + H2O + NAD+ <=> L-Histidine + NADH + H+ (R01163, EC 1.1.1.23). Catalysed by histidinol dehydrogenase: hisD.

Reaction sequence 9
1. L-Aspartate <=> 4-Phospho-L-aspartate. ATP + L-Aspartate <=> ADP + 4-Phospho-L-aspartate (R00480, EC 2.7.2.4). Catalysed by aspartate kinase: HXW90_24300.
2. 4-Phospho-L-aspartate <=> L-Aspartate 4-semialdehyde. L-Aspartate 4-semialdehyde + Orthophosphate + NADP+ <=> 4-Phospho-L-aspartate + NADPH + H+ (R02291, EC 1.2.1.11). Catalysed by aspartate-semialdehyde dehydrogenase: asd (HXW90_21240).
3. L-Aspartate 4-semialdehyde <=> (2S,4S)-4-Hydroxy-2,3,4,5-tetrahydrodipicolinate. L-Aspartate 4-semialdehyde + Pyruvate <=> (2S,4S)-4-Hydroxy-2,3,4,5-tetrahydrodipicolinate + H2O (R10147, EC 4.3.3.7). Catalysed by 4-hydroxy-tetrahydrodipicolinate synthase: HXW90_07975, dapA (HXW90_16425).
4. (2S,4S)-4-Hydroxy-2,3,4,5-tetrahydrodipicolinate <=> 2,3,4,5-Tetrahydrodipicolinate. 2,3,4,5-Tetrahydrodipicolinate + NAD+ + H2O <=> (2S,4S)-4-Hydroxy-2,3,4,5-tetrahydrodipicolinate + NADH + H+ (R04198, EC 1.17.1.8). Catalysed by 4-hydroxy-tetrahydrodipicolinate reductase: dapB (HXW90_26875). Alternatively: 2,3,4,5-Tetrahydrodipicolinate + NADP+ + H2O <=> (2S,4S)-4-Hydroxy-2,3,4,5-tetrahydrodipicolinate + NADPH + H+ (R04199, EC 1.17.1.8). Catalysed by 4-hydroxy-tetrahydrodipicolinate reductase: dapB.
5. 2,3,4,5-Tetrahydrodipicolinate <=> N-Succinyl-2-L-amino-6-oxoheptanedioate. Succinyl-CoA + 2,3,4,5-Tetrahydrodipicolinate + H2O <=> CoA + N-Succinyl-2-L-amino-6-oxoheptanedioate (R04365, EC 2.3.1.117). Catalysed by 2,3,4,5-tetrahydropyridine-2,6-dicarboxylate N-succinyltransferase: dapD (HXW90_07020).
6. N-Succinyl-2-L-amino-6-oxoheptanedioate <=> N-Succinyl-LL-2,6-diaminoheptanedioate. N-Succinyl-LL-2,6-diaminoheptanedioate + 2-Oxoglutarate <=> N-Succinyl-2-L-amino-6-oxoheptanedioate + L-Glutamate (R04475, EC 2.6.1.17). Catalysed by acetylornithine/N-succinyldiaminopimelate aminotransferase: HXW90_08875, HXW90_28725; N-succinyldiaminopimelate aminotransferase: dapC (HXW90_07045).
7. N-Succinyl-LL-2,6-diaminoheptanedioate <=> LL-2,6-Diaminoheptanedioate. N-Succinyl-LL-2,6-diaminoheptanedioate + H2O <=> Succinate + LL-2,6-Diaminoheptanedioate (R02734, EC 3.5.1.18). Catalysed by succinyl-diaminopimelate desuccinylase: dapE (HXW90_06995).
8. LL-2,6-Diaminoheptanedioate <=> meso-2,6-Diaminoheptanedioate (R02735, EC 5.1.1.7). Catalysed by diaminopimelate epimerase: HXW90_10895, dapF (HXW90_16930), dapF (HXW90_30315).
9. meso-2,6-Diaminoheptanedioate <=> L-Lysine. meso-2,6-Diaminoheptanedioate <=> L-Lysine + CO2 (R00451, EC 4.1.1.20). Catalysed by diaminopimelate decarboxylase: lysA (HXW90_30310).

Reaction sequence 10 (genes listed for only part of it)
1. L-Aspartate <=> 4-Phospho-L-aspartate. Reaction R00480 (HXW90_24300), as in step 1 of reaction sequence 9.
2. 4-Phospho-L-aspartate <=> L-Aspartate 4-semialdehyde. Reaction R02291 (asd), as in step 2 of reaction sequence 9.
3. L-Aspartate 4-semialdehyde <=> L-Homoserine. L-Homoserine + NAD+ <=> L-Aspartate 4-semialdehyde + NADH + H+ (R01773, EC 1.1.1.3). Catalysed by homoserine dehydrogenase: HXW90_03755, HXW90_25495. Alternatively: L-Homoserine + NADP+ <=> L-Aspartate 4-semialdehyde + NADPH + H+ (R01775, EC 1.1.1.3). Catalysed by homoserine dehydrogenase: HXW90_03755, HXW90_25495.
4. L-Homoserine <=> O-Succinyl-L-homoserine. Succinyl-CoA + L-Homoserine <=> CoA + O-Succinyl-L-homoserine (R01777, EC 2.3.1.46). Catalysed by homoserine O-acetyltransferase/O-succinyltransferase: HXW90_15110, HXW90_29480.
5. O-Succinyl-L-homoserine <=> L-Cystathionine. O-Succinyl-L-homoserine + L-Cysteine <=> L-Cystathionine + Succinate (R03260, EC 2.5.1.48). Catalysed by cystathionine gamma-synthase: HXW90_03730.
6. From the product of step 3: L-Homoserine <=> O-Phospho-L-homoserine. ATP + L-Homoserine <=> ADP + O-Phospho-L-homoserine (R01771, EC 2.7.1.39). Catalysed by phosphoserine / homoserine phosphotransferase: thrH (HXW90_23705); homoserine kinase type II: HXW90_00430.
7. O-Phospho-L-homoserine <=> L-Cystathionine. Reaction R13363. No gene is listed for this step.
8. L-Cystathionine <=> L-Homocysteine. L-Cystathionine + H2O <=> L-Homocysteine + Ammonia + Pyruvate (R01286, EC 4.4.1.13). Catalysed by cysteine-S-conjugate beta-lyase: HXW90_13880.
9. L-Homocysteine <=> L-Methionine. 5-Methyltetrahydrofolate + L-Homocysteine <=> Tetrahydrofolate + L-Methionine (R00946, EC 2.1.1.13). Catalysed by 5-methyltetrahydrofolate--homocysteine methyltransferase: metH (HXW90_17485). Alternatively: 5-Methyltetrahydropteroyltri-L-glutamate + L-Homocysteine <=> Tetrahydropteroyltri-L-glutamate + L-Methionine (R04405, EC 2.1.1.14). Catalysed by 5-methyltetrahydropteroyltriglutamate--homocysteine methyltransferase: metE (HXW90_16980).

Reaction sequence 11
1. Cob(II)yrinate a,c diamide <=> Adenosyl cobyrinate a,c diamide. 2 ATP + 2 Cob(II)yrinate a,c diamide + [Reduced NADPH---hemoprotein reductase] <=> 2 Triphosphate + 2 Adenosyl cobyrinate a,c diamide + [Oxidized NADPH---hemoprotein reductase] (R12184, EC 2.5.1.17). Catalysed by cob(I)alamin adenosyltransferase: HXW90_25100; cob(I)alamin adenosyltransferase: cobO (HXW90_22900).
2. Adenosyl cobyrinate a,c diamide <=> Adenosyl cobyrinate hexaamide. Adenosyl cobyrinate a,c diamide + 4 L-Glutamine + 4 ATP + 4 H2O <=> Adenosyl cobyrinate hexaamide + 4 L-Glutamate + 4 Orthophosphate + 4 ADP (R05225, EC 6.3.5.10). Catalysed by adenosylcobyric acid synthase: HXW90_22875.
3. Adenosyl cobyrinate hexaamide <=> Adenosyl cobinamide. ATP + Adenosyl cobyrinate hexaamide + (R)-1-Aminopropan-2-ol <=> ADP + Orthophosphate + Adenosyl cobinamide (R07302, EC 6.3.1.10). Catalysed by cobalamin biosynthesis protein CobC: HXW90_22880; adenosylcobinamide-phosphate synthase: HXW90_22885.
4. Adenosyl cobinamide <=> Adenosyl cobinamide phosphate. Adenosyl cobinamide + ATP <=> Adenosyl cobinamide phosphate + ADP (R05221, EC 2.7.1.156). Catalysed by adenosylcobinamide kinase / adenosylcobinamide-phosphate guanylyltransferase: cobU (HXW90_22870). Alternatively: Adenosyl cobinamide + GTP <=> Adenosyl cobinamide phosphate + GDP (R06558, EC 2.7.1.156). Catalysed by adenosylcobinamide kinase / adenosylcobinamide-phosphate guanylyltransferase: cobU.
- Alternative to steps 3-4: Adenosyl cobyrinate hexaamide <=> Adenosyl cobinamide phosphate. Adenosyl cobyrinate hexaamide + D-1-Aminopropan-2-ol O-phosphate + ATP <=> Adenosyl cobinamide phosphate + ADP + Orthophosphate (R06529, EC 6.3.1.10). Catalysed by cobalamin biosynthesis protein CobC: HXW90_22880; adenosylcobinamide-phosphate synthase: HXW90_22885.
5. Adenosyl cobinamide phosphate <=> Adenosine-GDP-cobinamide. Adenosyl cobinamide phosphate + GTP <=> Adenosine-GDP-cobinamide + Diphosphate (R05222, EC 2.7.7.62). Catalysed by adenosylcobinamide kinase / adenosylcobinamide-phosphate guanylyltransferase: cobU.
6. New starting compound: Dimethylbenzimidazole <=> N1-(5-Phospho-alpha-D-ribosyl)-5,6-dimethylbenzimidazole. Nicotinate D-ribonucleotide + Dimethylbenzimidazole <=> Nicotinate + N1-(5-Phospho-alpha-D-ribosyl)-5,6-dimethylbenzimidazole + H+ (R04148, EC 2.4.2.21). Catalysed by nicotinate-nucleotide--dimethylbenzimidazole phosphoribosyltransferase: cobT (HXW90_22865).
7. N1-(5-Phospho-alpha-D-ribosyl)-5,6-dimethylbenzimidazole <=> alpha-Ribazole. N1-(5-Phospho-alpha-D-ribosyl)-5,6-dimethylbenzimidazole + H2O <=> alpha-Ribazole + Orthophosphate (R04594, EC 3.1.3.73). Catalysed by alpha-ribazole phosphatase: HXW90_22860.
8. Adenosine-GDP-cobinamide + alpha-Ribazole <=> Cobamide coenzyme. Cobamide coenzyme + GMP <=> Adenosine-GDP-cobinamide + alpha-Ribazole (R05223, EC 2.7.8.26). Catalysed by adenosylcobinamide-GDP ribazoletransferase: HXW90_22855.

Reaction sequence 12 (genes listed for only part of it)
1. L-Lysine <=> 5-Aminopentanamide. L-Lysine + Oxygen <=> 5-Aminopentanamide + CO2 + H2O (R00449, EC 1.13.12.2). Catalysed by lysine 2-monooxygenase: HXW90_28680, HXW90_28955.
2. 5-Aminopentanamide <=> 5-Aminopentanoate. 5-Aminopentanamide + H2O <=> 5-Aminopentanoate + Ammonia (R02273, EC 3.5.1.30). Catalysed by 5-aminopentanamidase: HXW90_28685.
3. 5-Aminopentanoate <=> 5-Oxopentanoate. 5-Aminopentanoate + 2-Oxoglutarate <=> 5-Oxopentanoate + L-Glutamate (R02274, EC 2.6.1.48). Catalysed by 4-aminobutyrate aminotransferase / (S)-3-amino-2-methylpropionate transaminase / 5-aminovalerate transaminase: HXW90_06345; 5-aminovalerate/4-aminobutyrate aminotransferase: gabT (HXW90_00980).
4. 5-Oxopentanoate <=> Glutarate. 5-Oxopentanoate + NAD+ + H2O <=> Glutarate + NADH + H+ (R02401, EC 1.2.1.20). Catalysed by succinate-semialdehyde dehydrogenase / glutarate-semialdehyde dehydrogenase: gabD (HXW90_00975), HXW90_11855, HXW90_14920, gabD (HXW90_20560), HXW90_20605, HXW90_24420.
5. Glutarate + 2-Oxoglutarate <=> (S)-2-Hydroxyglutarate + Succinate. Reaction R12216. No gene is listed for this step.
6. (S)-2-Hydroxyglutarate <=> 2-Oxoglutarate. (S)-2-Hydroxyglutarate + Quinone <=> 2-Oxoglutarate + Hydroquinone (R12217, EC 1.1.5.13). Catalysed by (S)-2-hydroxyglutarate dehydrogenase: lhgO (HXW90_16260).
7. From the product of step 4: Glutarate <=> Glutaryl-CoA. Glutarate + Succinyl-CoA <=> Glutaryl-CoA + Succinate (R13035, EC 2.8.3.-). Catalysed by glutaryl-CoA transferase: HXW90_00620.
8. Glutaryl-CoA <=> Crotonoyl-CoA. Glutaryl-CoA + Electron-transferring flavoprotein <=> Crotonoyl-CoA + Reduced electron-transferring flavoprotein + CO2 (R02488, EC 1.3.8.6). Catalysed by glutaryl-CoA dehydrogenase: HXW90_00615.
9. Crotonoyl-CoA <=> (S)-3-Hydroxybutanoyl-CoA. Reaction R03026 (HXW90_15680, HXW90_19245, HXW90_23805, fadB), as in step 26 of reaction sequence 2.
10. (S)-3-Hydroxybutanoyl-CoA <=> Acetoacetyl-CoA. Reaction R01975 (HXW90_23805, fadB, HXW90_10720), as in step 27 of reaction sequence 2.
11. Acetoacetyl-CoA <=> Acetyl-CoA. Reaction R00238 (HXW90_03115, HXW90_11080, HXW90_12015, HXW90_15690, HXW90_16850, HXW90_23810, fadA, HXW90_22050), as in step 28 of reaction sequence 2.

Reaction sequence 13
1. L-Leucine <=> 4-Methyl-2-oxopentanoate. L-Leucine + 2-Oxoglutarate <=> 4-Methyl-2-oxopentanoate + L-Glutamate (R01090, EC 2.6.1.42). Catalysed by branched-chain amino acid aminotransferase: HXW90_19730.
2. 4-Methyl-2-oxopentanoate + Enzyme N6-(lipoyl)lysine => [Dihydrolipoyllysine-residue (2-methylpropanoyl)transferase] S-(3-methylbutanoyl)dihydrolipoyllysine. 4-Methyl-2-oxopentanoate + Thiamin diphosphate <=> 3-Methyl-1-hydroxybutyl-ThPP + CO2 (R07601, EC 1.2.4.4). Catalysed by 2-oxoisovalerate dehydrogenase E1 component subunit alpha: HXW90_19710; 2-oxoisovalerate dehydrogenase E1 component subunit beta: HXW90_19715; 2-oxoisovalerate dehydrogenase E1 component: HXW90_27155. Then: 3-Methyl-1-hydroxybutyl-ThPP + Enzyme N6-(lipoyl)lysine <=> [Dihydrolipoyllysine-residue (2-methylpropanoyl)transferase] S-(3-methylbutanoyl)dihydrolipoyllysine + Thiamin diphosphate (R07602, EC 1.2.4.4). Catalysed by 2-oxoisovalerate dehydrogenase E1 component subunit alpha: HXW90_19710; 2-oxoisovalerate dehydrogenase E1 component subunit beta: HXW90_19715; 2-oxoisovalerate dehydrogenase E1 component: HXW90_27155.
3. [Dihydrolipoyllysine-residue (2-methylpropanoyl)transferase] S-(3-methylbutanoyl)dihydrolipoyllysine <=> 3-Methylbutanoyl-CoA + Enzyme N6-(dihydrolipoyl)lysine. 3-Methylbutanoyl-CoA + Enzyme N6-(dihydrolipoyl)lysine <=> CoA + [Dihydrolipoyllysine-residue (2-methylpropanoyl)transferase] S-(3-methylbutanoyl)dihydrolipoyllysine (R04097, EC 2.3.1.168). Catalysed by 2-oxoisovalerate dehydrogenase E2 component (dihydrolipoyl transacylase): HXW90_19720.
4. Enzyme N6-(dihydrolipoyl)lysine <=> Enzyme N6-(lipoyl)lysine. Reaction R07618 (lpdA), as in step 6 of reaction sequence 3.
5. From the product of step 3: 3-Methylbutanoyl-CoA <=> 3-Methylcrotonyl-CoA. 3-Methylbutanoyl-CoA + FAD <=> 3-Methylcrotonyl-CoA + FADH2 (R04095, EC 1.3.8.4, 1.3.8.7). Catalysed by acyl-CoA dehydrogenase: HXW90_16630, HXW90_19175; isovaleryl-CoA dehydrogenase: HXW90_19200.
6. 3-Methylcrotonyl-CoA <=> 3-Methylglutaconyl-CoA. ATP + 3-Methylcrotonyl-CoA + HCO3- <=> ADP + Orthophosphate + 3-Methylglutaconyl-CoA (R04138, EC 6.4.1.4). Catalysed by 3-methylcrotonyl-CoA carboxylase alpha subunit: HXW90_19215; 3-methylcrotonyl-CoA carboxylase beta subunit: HXW90_19205.
7. 3-Methylglutaconyl-CoA <=> (S)-3-Hydroxy-3-methylglutaryl-CoA. (S)-3-Hydroxy-3-methylglutaryl-CoA <=> 3-Methylglutaconyl-CoA + H2O (R02085, EC 4.2.1.18). Catalysed by methylglutaconyl-CoA hydratase: HXW90_19210.
8. (S)-3-Hydroxy-3-methylglutaryl-CoA <=> Acetoacetate. (S)-3-Hydroxy-3-methylglutaryl-CoA <=> Acetyl-CoA + Acetoacetate (R01360, EC 4.1.3.4). Catalysed by hydroxymethylglutaryl-CoA lyase: HXW90_19190.

Reaction sequence 14
1. Chorismate <=> 4-Hydroxybenzoate. 4-Hydroxybenzoate + Pyruvate <=> Chorismate (R01302, EC 4.1.3.40). Catalysed by chorismate lyase: HXW90_30850.
2. 4-Hydroxybenzoate + all-trans-Polyprenyl diphosphate <=> 4-Hydroxy-3-polyprenylbenzoate. all-trans-Polyprenyl diphosphate + 4-Hydroxybenzoate <=> 4-Hydroxy-3-polyprenylbenzoate + Diphosphate (R05000, EC 2.5.1.39). Catalysed by 4-hydroxybenzoate polyprenyltransferase: ubiA (HXW90_30855).
3. 4-Hydroxy-3-polyprenylbenzoate <=> 2-Polyprenylphenol. 2-Polyprenylphenol + CO2 <=> 4-Hydroxy-3-polyprenylbenzoate (R04985, EC 4.1.1.98). Catalysed by 4-hydroxy-3-polyprenylbenzoate decarboxylase: ubiD (HXW90_30100); flavin prenyltransferase: HXW90_27830.
4. 2-Polyprenylphenol <=> 2-Polyprenyl-6-hydroxyphenol. 2-Polyprenylphenol + NADPH + H+ + Oxygen <=> 2-Polyprenyl-6-hydroxyphenol + NADP+ + H2O (R08768, EC 1.14.13.240). Catalysed by 2-polyprenylphenol 6-hydroxylase: HXW90_30010.
5. 2-Polyprenyl-6-hydroxyphenol <=> 2-Polyprenyl-6-methoxyphenol. 2-Polyprenyl-6-hydroxyphenol + S-Adenosyl-L-methionine <=> 2-Polyprenyl-6-methoxyphenol + S-Adenosyl-L-homocysteine (R08769, EC 2.1.1.222). Catalysed by 2-polyprenyl-6-hydroxyphenyl methylase / 3-demethylubiquinone-9 3-methyltransferase: ubiG (HXW90_08950).
6. 2-Polyprenyl-6-methoxyphenol <=> 2-Methoxy-6-all-trans-polyprenyl-1,4-benzoquinol. 2-Polyprenyl-6-methoxyphenol + Oxygen <=> 2-Methoxy-6-all-trans-polyprenyl-1,4-benzoquinol + H2O (R12658, EC 1.14.13.-). Catalysed by 2-octaprenyl-6-methoxyphenol hydroxylase: ubiH (HXW90_30015).
7. 2-Methoxy-6-all-trans-polyprenyl-1,4-benzoquinol <=> 5-Methoxy-2-methyl-3-(all-trans-polyprenyl)benzene-1,4-diol. S-Adenosyl-L-methionine + 2-Methoxy-6-all-trans-polyprenyl-1,4-benzoquinol <=> S-Adenosyl-L-homocysteine + 5-Methoxy-2-methyl-3-(all-trans-polyprenyl)benzene-1,4-diol (R09737, EC 2.1.1.201). Catalysed by demethylmenaquinone methyltransferase / 2-methoxy-6-polyprenyl-1,4-benzoquinol methylase: ubiE (HXW90_01935).
8. 5-Methoxy-2-methyl-3-(all-trans-polyprenyl)benzene-1,4-diol <=> 3-Demethylubiquinol. 5-Methoxy-2-methyl-3-(all-trans-polyprenyl)benzene-1,4-diol + Reduced acceptor + Oxygen <=> 3-Demethylubiquinol + Acceptor + H2O (R12067, EC 1.14.99.60). Catalysed by 3-demethoxyubiquinol 3-hydroxylase: HXW90_26105, coq7 (HXW90_28465).
9. 3-Demethylubiquinol <=> Ubiquinol. S-Adenosyl-L-methionine + 3-Demethylubiquinol <=> S-Adenosyl-L-homocysteine + Ubiquinol (R12657, EC 2.1.1.64). Catalysed by 2-polyprenyl-6-hydroxyphenyl methylase / 3-demethylubiquinone-9 3-methyltransferase: ubiG.

Reaction sequence 15
1. Oxaloacetate + Propanoyl-CoA <=> 2-Methylcitrate. 2-Methylcitrate + CoA <=> Propanoyl-CoA + Oxaloacetate + H2O (R00931, EC 2.3.3.5). Catalysed by 2-methylcitrate synthase: prpC.
2. 2-Methylcitrate <=> 2-Methyl-trans-aconitate. 2-Methylcitrate <=> 2-Methyl-trans-aconitate + H2O (R11263, EC 4.2.1.117). Catalysed by 2-methylcitrate dehydratase (2-methyl-trans-aconitate forming): acnD (HXW90_23655).
3. 2-Methyl-trans-aconitate <=> (Z)-But-2-ene-1,2,3-tricarboxylate (R11264, EC 5.3.3.-). Catalysed by 2-methylaconitate isomerase: prpF (HXW90_23650).
- Alternative to steps 2-3: 2-Methylcitrate <=> (Z)-But-2-ene-1,2,3-tricarboxylate. 2-Methylcitrate <=> (Z)-But-2-ene-1,2,3-tricarboxylate + H2O (R04424, EC 4.2.1.79). Catalysed by 2-methylcitrate dehydratase: prpD (HXW90_23645).
4. (Z)-But-2-ene-1,2,3-tricarboxylate <=> (2S,3R)-3-Hydroxybutane-1,2,3-tricarboxylate. (2S,3R)-3-Hydroxybutane-1,2,3-tricarboxylate <=> (Z)-But-2-ene-1,2,3-tricarboxylate + H2O (R04425, EC 4.2.1.99). Catalysed by aconitate hydratase 2 / 2-methylisocitrate dehydratase: acnB; aconitate hydratase A / 2-methylisocitrate dehydratase: acnA.
5. (2S,3R)-3-Hydroxybutane-1,2,3-tricarboxylate <=> Succinate. (2S,3R)-3-Hydroxybutane-1,2,3-tricarboxylate <=> Pyruvate + Succinate (R00409, EC 4.1.3.30). Catalysed by isocitrate/methylisocitrate lyase: aceA (HXW90_18870); methylisocitrate lyase: prpB (HXW90_23665).
6. Succinate <=> Fumarate. Reaction R02164 (HXW90_09710, HXW90_09715, sdhC, sdhD), as in step 8 of reaction sequence 3.
7. Fumarate <=> (S)-Malate. Reaction R01082 (HXW90_25215, HXW90_05000, HXW90_22040), as in step 9 of reaction sequence 3.
8. (S)-Malate <=> Oxaloacetate. Reaction R00361 (mqo), as in step 10 of reaction sequence 3.

Reaction sequence 16
1. ADP <=> dADP. dADP + Thioredoxin disulfide + H2O <=> Thioredoxin + ADP (R02017, EC 1.17.4.1). Catalysed by ribonucleoside-diphosphate reductase alpha chain: HXW90_24135; ribonucleoside-diphosphate reductase beta chain: HXW90_24400, HXW90_24405.
2. dADP <=> dATP. ATP + dADP <=> ADP + dATP (R01137, EC 2.7.4.6). Catalysed by nucleoside-diphosphate kinase: ndk (HXW90_25855).
3. New starting compound: GDP <=> dGDP. dGDP + Thioredoxin disulfide + H2O <=> GDP + Thioredoxin (R02019, EC 1.17.4.1). Catalysed by ribonucleoside-diphosphate reductase alpha chain: HXW90_24135; ribonucleoside-diphosphate reductase beta chain: HXW90_24400, HXW90_24405.
4. dGDP <=> dGTP. ATP + dGDP <=> ADP + dGTP (R01857, EC 2.7.4.6). Catalysed by nucleoside-diphosphate kinase: ndk.
5. New starting compound: CDP <=> dCDP. dCDP + Thioredoxin disulfide + H2O <=> Thioredoxin + CDP (R02024, EC 1.17.4.1). Catalysed by ribonucleoside-diphosphate reductase alpha chain: HXW90_24135; ribonucleoside-diphosphate reductase beta chain: HXW90_24400, HXW90_24405.
6. dCDP <=> dCTP. ATP + dCDP <=> ADP + dCTP (R02326, EC 2.7.4.6). Catalysed by nucleoside-diphosphate kinase: ndk.
7. New starting compound: UDP <=> dUDP. dUDP + Thioredoxin disulfide + H2O <=> Thioredoxin + UDP (R02018, EC 1.17.4.1). Catalysed by ribonucleoside-diphosphate reductase alpha chain: HXW90_24135; ribonucleoside-diphosphate reductase beta chain: HXW90_24400, HXW90_24405.
8. dUDP <=> dUTP. ATP + dUDP <=> ADP + dUTP (R02331, EC 2.7.4.6). Catalysed by nucleoside-diphosphate kinase: ndk.

Reaction sequence 17
1. Oxaloacetate <=> Phosphoenolpyruvate. ATP + Oxaloacetate <=> ADP + Phosphoenolpyruvate + CO2 (R00341, EC 4.1.1.49). Catalysed by phosphoenolpyruvate carboxykinase (ATP): HXW90_01245.
2. Phosphoenolpyruvate <=> 2-Phospho-D-glycerate. 2-Phospho-D-glycerate <=> Phosphoenolpyruvate + H2O (R00658, EC 4.2.1.11). Catalysed by enolase 1/2/3: eno (HXW90_07160).
3. 2-Phospho-D-glycerate <=> 3-Phospho-D-glycerate (R01518, EC 5.4.2.12). Catalysed by 2,3-bisphosphoglycerate-independent phosphoglycerate mutase: HXW90_01650.
4. 3-Phospho-D-glycerate <=> 3-Phospho-D-glyceroyl phosphate. ATP + 3-Phospho-D-glycerate <=> ADP + 3-Phospho-D-glyceroyl phosphate (R01512, EC 2.7.2.3). Catalysed by phosphoglycerate kinase: HXW90_29185.
5. 3-Phospho-D-glyceroyl phosphate <=> D-Glyceraldehyde 3-phosphate. D-Glyceraldehyde 3-phosphate + Orthophosphate + NAD+ <=> 3-Phospho-D-glyceroyl phosphate + NADH + H+ (R01061, EC 1.2.1.12). Catalysed by glyceraldehyde 3-phosphate dehydrogenase (phosphorylating): HXW90_08440, gap (HXW90_25280).
6. D-Glyceraldehyde 3-phosphate <=> Glycerone phosphate (R01015, EC 5.3.1.1). Catalysed by triosephosphate isomerase (TIM): HXW90_26825.

This pathway is Metabolic pathways - Pseudomonas sp. Y39-6.
KEGG pathway psyq01100
